AGORA2 Enterococcus faecium UAA407: CoA synthesis
Organism: Enterococcus faecium UAA407
9 reactions and 10 genes.

1. acyl-carrier protein synthase, EC 2.7.8.7
   apoprotein + CoA → acyl carrier protein + H+ + adenosine 3,5-bismonophosphate(4-)  (cytosol)
   Genes: UIS_RS04740

2. 2-dehydropantoate 2-reductase, EC 1.1.1.169
   2-Dehydropantoate + H+ + NADPH → NADP+ + (R)-Pantoate  (cytosol)
   Genes: 1158636.3.483.peg or 1158636.3.754.peg

3. Pantothenate Kinase, EC 2.7.1.33
   ATP + (R)-Pantothenate → D-4-Phosphopantothenate + ADP + H+  (cytosol)
   Genes: 1158636.3.49_7.peg

4. Phosphopantothenate-Cysteine Ligase, EC 6.3.2.-, 6.3.2.5
   D-4-Phosphopantothenate + ATP + L-cysteine → N-((R)-4-Phosphopantothenoyl)-L-cysteine + AMP + H+ + Diphosphate  (cytosol)
   Genes: UIS_RS09610 or UIS_RS09605

5. Phosphopantothenoylcysteine Decarboxylase, EC 4.1.1.36
   N-((R)-4-Phosphopantothenoyl)-L-cysteine + H+ → CO2 + Pantetheine 4-phosphate  (cytosol)
   Genes: 1158636.3.799.peg

6. Phosphopantetheine Adenylyltransferase (Ec 2.7.7.3)
   ATP + H+ + Pantetheine 4-phosphate → Dephospho-CoA + Diphosphate  (cytosol)
   Genes: 1158636.3.2156_15.peg

7. Dephospho Coenzyme A Kinase, EC 2.7.1.24
   ATP + Dephospho-CoA → ADP + CoA + H+  (cytosol)
   Genes: 1158636.3.1773_12.peg

8. ATP:Pantothenate 4-Phosphotransferase, EC 2.7.1.33
   ATP + pantetheine ⇌ ADP + H+ + Pantetheine 4-phosphate  (cytosol)
   Genes: 1158636.3.49_7.peg

9. (R)-4-Phosphopantothenate:L-Cysteine Ligase Ec:6.3.2.5
   D-4-Phosphopantothenate + CTP + L-cysteine → N-((R)-4-Phosphopantothenoyl)-L-cysteine + CMP + H+ + Diphosphate  (cytosol)
   Genes: 1158636.3.800.peg